Transport, Inner Membrane in an organism or community that the file does not name (part 2 of 2)
Subsystem of SRR9222231.asm1 (Gibbons-Lab/2021_microbiome_course_data), a genome-scale metabolic model of an organism or community that the file does not name. It holds 181 reactions and 119 genes.
The model file names no subsystems; reactions are grouped by the subsystem or pathway that their identifiers have in BiGG, VMH, KEGG or MetaCyc, so a group may be only a fragment of its pathway.

reaction | equation | compartment | EC | gene rule | PMID
N2trpp: Nitrogen exchange, diffusion (periplasm) | Nitrogen [periplasm] <-> Nitrogen [cytosol] | several | - | - | -
NH4t3pp: Ammonia transport out via proton antiport | H+ [periplasm] + Ammonium [cytosol] -> H+ [cytosol] + Ammonium [periplasm] | several | - | k79_96_32 | -
NMNPtpp: NMN permease (periplasm) | NMN [periplasm] -> NMN [cytosol] | several | - | k79_116_2 | -
NO3abcpp: Nitrate transport via ABC system (periplasm) | ATP [cytosol] + H2O [cytosol] + Nitrate [periplasm] -> ADP [cytosol] + H+ [cytosol] + Nitrate [cytosol] + Phosphate [cytosol] | several | 3.6.3.26 | k79_120_41 or k79_48_58 or (k79_120_41 and k79_48_58) or (k79_48_57 and k79_48_58) or (k79_120_41 and k79_48_57 and k79_48_58) | -
ORNabcpp: Ornithine transport via ABC system (periplasm) | ATP [cytosol] + H2O [cytosol] + Ornithine [periplasm] -> ADP [cytosol] + H+ [cytosol] + Ornithine [cytosol] + Phosphate [cytosol] | several | 3.6.3.21 | k79_115_10 or k79_97_22 or (k79_115_10 and k79_119_48) or (k79_115_10 and k79_38_5) or (k79_115_10 and k79_119_50 and k79_83_9) | -
PA120abcpp: Phosphatidate transport via ABC system (n-C12:0, periplasm) | ATP [cytosol] + H2O [cytosol] + 1,2-didodecanoyl-sn-glycerol 3-phosphate [cytosol] -> ADP [cytosol] + H+ [cytosol] + 1,2-didodecanoyl-sn-glycerol 3-phosphate [periplasm] + Phosphate [cytosol] | several | - | k79_110_11 | -
PA140abcpp: Phosphatidate transport via ABC system (n-C14:0, periplasm) | ATP [cytosol] + H2O [cytosol] + 1,2-ditetradecanoyl-sn-glycerol 3-phosphate [cytosol] -> ADP [cytosol] + H+ [cytosol] + 1,2-ditetradecanoyl-sn-glycerol 3-phosphate [periplasm] + Phosphate [cytosol] | several | - | k79_110_11 | -
PA141abcpp: Phosphatidate transport via ABC system (n-C14:1, periplasm) | ATP [cytosol] + H2O [cytosol] + 1,2-ditetradec-7-enoyl-sn-glycerol 3-phosphate [cytosol] -> ADP [cytosol] + H+ [cytosol] + 1,2-ditetradec-7-enoyl-sn-glycerol 3-phosphate [periplasm] + Phosphate [cytosol] | several | - | k79_110_11 | -
PA160abcpp: Phosphatidate transport via ABC system (n-C16:0, periplasm) | ATP [cytosol] + H2O [cytosol] + 1,2-dihexadecanoyl-sn-glycerol 3-phosphate [cytosol] -> ADP [cytosol] + H+ [cytosol] + 1,2-dihexadecanoyl-sn-glycerol 3-phosphate [periplasm] + Phosphate [cytosol] | several | - | k79_110_11 | -
PA161abcpp: Phosphatidate transport via ABC system (n-C16:1, periplasm) | ATP [cytosol] + H2O [cytosol] + 1,2-dihexadec-9-enoyl-sn-glycerol 3-phosphate [cytosol] -> ADP [cytosol] + H+ [cytosol] + 1,2-dihexadec-9-enoyl-sn-glycerol 3-phosphate [periplasm] + Phosphate [cytosol] | several | - | k79_110_11 | -
PA180abcpp: Phosphatidate transport via ABC system (n-C18:0, periplasm) | ATP [cytosol] + H2O [cytosol] + 1,2-dioctadecanoyl-sn-glycerol 3-phosphate [cytosol] -> ADP [cytosol] + H+ [cytosol] + 1,2-dioctadecanoyl-sn-glycerol 3-phosphate [periplasm] + Phosphate [cytosol] | several | - | k79_110_11 | -
PA181abcpp: Phosphatidate transport via ABC system (n-C18:1, periplasm) | ATP [cytosol] + H2O [cytosol] + 1,2-dioctadec-11-enoyl-sn-glycerol 3-phosphate [cytosol] -> ADP [cytosol] + H+ [cytosol] + 1,2-dioctadec-11-enoyl-sn-glycerol 3-phosphate [periplasm] + Phosphate [cytosol] | several | - | k79_110_11 | -
PE120abcpp: Phosphatidylethanolamine transport via ABC system (n-C12:0, periplasm) | ATP [cytosol] + H2O [cytosol] + Phosphatidylethanolamine (didodecanoyl, n-C12:0) [cytosol] -> ADP [cytosol] + H+ [cytosol] + Phosphatidylethanolamine (didodecanoyl, n-C12:0) [periplasm] + Phosphate [cytosol] | several | - | k79_110_11 | -
PE141abcpp: Phosphatidylethanolamine transport via ABC system (n-C14:1, periplasm) | ATP [cytosol] + H2O [cytosol] + Phosphatidylethanolamine (ditetradec-7-enoyl, n-C14:1) [cytosol] -> ADP [cytosol] + H+ [cytosol] + Phosphatidylethanolamine (ditetradec-7-enoyl, n-C14:1) [periplasm] + Phosphate [cytosol] | several | - | k79_110_11 | -
PE161abcpp: Phosphatidylethanolamine transport via ABC system (n-C16:1, periplasm) | ATP [cytosol] + H2O [cytosol] + Phosphatidylethanolamine (dihexadec-9enoyl, n-C16:1) [cytosol] -> ADP [cytosol] + H+ [cytosol] + Phosphatidylethanolamine (dihexadec-9enoyl, n-C16:1) [periplasm] + Phosphate [cytosol] | several | - | k79_110_11 | -
PG120abcpp: Phosphatidylglycerol transport via ABC system (n-C12:0, periplasm) | ATP [cytosol] + H2O [cytosol] + Phosphatidylglycerol (didodecanoyl, n-C12:0) [cytosol] -> ADP [cytosol] + H+ [cytosol] + Phosphatidylglycerol (didodecanoyl, n-C12:0) [periplasm] + Phosphate [cytosol] | several | - | k79_110_11 | -
PG140abcpp: Phosphatidylglycerol transport via ABC system (n-C14:0, periplasm) | ATP [cytosol] + H2O [cytosol] + Phosphatidylglycerol (ditetradecanoyl, n-C14:0) [cytosol] -> ADP [cytosol] + H+ [cytosol] + Phosphatidylglycerol (ditetradecanoyl, n-C14:0) [periplasm] + Phosphate [cytosol] | several | - | k79_110_11 | -
PG141abcpp: Phosphatidylglycerol transport via ABC system (n-C14:1, periplasm) | ATP [cytosol] + H2O [cytosol] + Phosphatidylglycerol (ditetradec-7-enoyl, n-C14:1) [cytosol] -> ADP [cytosol] + H+ [cytosol] + Phosphatidylglycerol (ditetradec-7-enoyl, n-C14:1) [periplasm] + Phosphate [cytosol] | several | - | k79_110_11 | -
PG160abcpp: Phosphatidylglycerol transport via ABC system (n-C16:0, periplasm) | ATP [cytosol] + H2O [cytosol] + Phosphatidylglycerol (dihexadecanoyl, n-C16:0) [cytosol] -> ADP [cytosol] + H+ [cytosol] + Phosphatidylglycerol (dihexadecanoyl, n-C16:0) [periplasm] + Phosphate [cytosol] | several | - | k79_110_11 | -
PG161abcpp: Phosphatidylglycerol transport via ABC system (n-C16:1, periplasm) | ATP [cytosol] + H2O [cytosol] + Phosphatidylglycerol (dihexadec-9-enoyl, n-C16:1) [cytosol] -> ADP [cytosol] + H+ [cytosol] + Phosphatidylglycerol (dihexadec-9-enoyl, n-C16:1) [periplasm] + Phosphate [cytosol] | several | - | k79_110_11 | -
PG180abcpp: Phosphatidylglycerol transport via ABC system (n-C18:0, periplasm) | ATP [cytosol] + H2O [cytosol] + Phosphatidylglycerol (dioctadecanoyl, n-C18:0) [cytosol] -> ADP [cytosol] + H+ [cytosol] + Phosphatidylglycerol (dioctadecanoyl, n-C18:0) [periplasm] + Phosphate [cytosol] | several | - | k79_110_11 | -
PG181abcpp: Phosphatidylglycerol transport via ABC system (n-C18:1, periplasm) | ATP [cytosol] + H2O [cytosol] + Phosphatidylglycerol (dioctadec-11-enoyl, n-C18:1) [cytosol] -> ADP [cytosol] + H+ [cytosol] + Phosphatidylglycerol (dioctadec-11-enoyl, n-C18:1) [periplasm] + Phosphate [cytosol] | several | - | k79_110_11 | -
PGP120abcpp: Phosphatidylglycerophosphate transport via ABC system (n-C12:0, periplasm) | ATP [cytosol] + H2O [cytosol] + Phosphatidylglycerophosphate (didodecanoyl, n-C12:0) [cytosol] -> ADP [cytosol] + H+ [cytosol] + Phosphatidylglycerophosphate (didodecanoyl, n-C12:0) [periplasm] + Phosphate [cytosol] | several | - | k79_110_11 | -
PGP140abcpp: Phosphatidylglycerophosphate transport via ABC system (n-C14:0, periplasm) | ATP [cytosol] + H2O [cytosol] + Phosphatidylglycerophosphate (ditetradecanoyl, n-C14:0) [cytosol] -> ADP [cytosol] + H+ [cytosol] + Phosphatidylglycerophosphate (ditetradecanoyl, n-C14:0) [periplasm] + Phosphate [cytosol] | several | - | k79_110_11 | -
PGP141abcpp: Phosphatidylglycerophosphate transport via ABC system (n-C14:1, periplasm) | ATP [cytosol] + H2O [cytosol] + Phosphatidylglycerophosphate (ditetradec-7-enoyl, n-C14:1) [cytosol] -> ADP [cytosol] + H+ [cytosol] + Phosphatidylglycerophosphate (ditetradec-7-enoyl, n-C14:1) [periplasm] + Phosphate [cytosol] | several | - | k79_110_11 | -
PGP160abcpp: Phosphatidylglycerophosphate transport via ABC system (n-C16:0, periplasm) | ATP [cytosol] + H2O [cytosol] + Phosphatidylglycerophosphate (dihexadecanoyl, n-C16:0) [cytosol] -> ADP [cytosol] + H+ [cytosol] + Phosphatidylglycerophosphate (dihexadecanoyl, n-C16:0) [periplasm] + Phosphate [cytosol] | several | - | k79_110_11 | -
PGP161abcpp: Phosphatidylglycerophosphate transport via ABC system (n-C16:1, periplasm) | ATP [cytosol] + H2O [cytosol] + Phosphatidylglycerophosphate (dihexadec-9-enoyl, n-C16:1) [cytosol] -> ADP [cytosol] + H+ [cytosol] + Phosphatidylglycerophosphate (dihexadec-9-enoyl, n-C16:1) [periplasm] + Phosphate [cytosol] | several | - | k79_110_11 | -
PGP180abcpp: Phosphatidylglycerophosphate transport via ABC system (n-C18:0, periplasm) | ATP [cytosol] + H2O [cytosol] + Phosphatidylglycerophosphate (dioctadecanoyl, n-C18:0) [cytosol] -> ADP [cytosol] + H+ [cytosol] + Phosphatidylglycerophosphate (dioctadecanoyl, n-C18:0) [periplasm] + Phosphate [cytosol] | several | - | k79_110_11 | -
PGP181abcpp: Phosphatidylglycerophosphate transport via ABC system (n-C18:1, periplasm) | ATP [cytosol] + H2O [cytosol] + Phosphatidylglycerophosphate (dioctadec-11-enoyl, n-C18:1) [cytosol] -> ADP [cytosol] + H+ [cytosol] + Phosphatidylglycerophosphate (dioctadec-11-enoyl, n-C18:1) [periplasm] + Phosphate [cytosol] | several | - | k79_110_11 | -
PIt7ipp: Phosphate transport in via three Na+ symporter (periplasm) | 3 Sodium [periplasm] + Phosphate [periplasm] -> 3 Sodium [cytosol] + Phosphate [cytosol] | several | - | k79_59_33 | -
PROGLYabcpp: L-Prolinylglycine (Pro-Gly) transport via ABC system (periplasm) | ATP [cytosol] + H2O [cytosol] + L-Prolinylglycine [periplasm] -> ADP [cytosol] + H+ [cytosol] + Phosphate [cytosol] + L-Prolinylglycine [cytosol] | several | - | (k79_112_18 and k79_112_19 and k79_112_20 and k79_112_21) or (k79_112_18 and k79_112_19 and k79_112_20 and k79_112_21 and k79_112_22) or (k79_112_18 and k79_112_19 and k79_112_20 and k79_112_21 and k79_63_21) or (k79_112_18 and k79_112_19 and k79_112_20 and k79_112_21 and k79_75_56) | -
PROabcpp: L-proline transport via ABC system (periplasm) | ATP [cytosol] + H2O [cytosol] + L-Proline [periplasm] -> ADP [cytosol] + H+ [cytosol] + Phosphate [cytosol] + L-Proline [cytosol] | several | - | k79_120_41 or k79_31_20 or k79_93_43 or k79_93_56 or (k79_115_11 and k79_38_6) | -
PSURItpp: Pseudouridine transport via permease | Pseudouridine [periplasm] -> Pseudouridine [cytosol] | several | - | k79_102_162 | -
PTRCabcpp: Putrescine transport via ABC system (periplasm) | ATP [cytosol] + H2O [cytosol] + Putrescine [periplasm] -> ADP [cytosol] + H+ [cytosol] + Phosphate [cytosol] + Putrescine [cytosol] | several | 3.6.3.31 | k79_55_26 or k79_55_28 or (k79_11_22 and k79_55_26) or (k79_112_65 and k79_11_23 and k79_55_27) or (k79_55_26 and k79_55_27 and k79_55_28) or (k79_11_25 and k79_55_26 and k79_55_27 and k79_55_28) or (k79_55_26 and k79_55_27 and k79_55_28 and k79_55_29) | -
RIBabcpp: D-ribose transport via ABC system (periplasm) | ATP [cytosol] + H2O [cytosol] + D-Ribose [periplasm] -> ADP [cytosol] + H+ [cytosol] + Phosphate [cytosol] + D-Ribose [cytosol] | several | 3.6.3.17 | k79_101_28 or k79_31_45 | -
SALCHS4abcpp: Salmochelin S4 transport via ABC system periplasm | ATP [cytosol] + H2O [cytosol] + Salmochelin-S4 [cytosol] -> ADP [cytosol] + H+ [cytosol] + Phosphate [cytosol] + Salmochelin-S4 [periplasm] | several | - | k79_110_11 or k79_83_166 | -
SO3abcpp: Sulfite transport via ABC system (periplasm) | ATP [cytosol] + H2O [cytosol] + Sulfite [periplasm] -> ADP [cytosol] + H+ [cytosol] + Phosphate [cytosol] + Sulfite [cytosol] | several | - | k79_112_65 or (k79_26_45 and k79_48_58) | -
SUCptspp: Sucrose transport via PEP:Pyr  (periplasm) | Phosphoenolpyruvate [cytosol] + Sucrose [periplasm] -> Pyruvate [cytosol] + Sucrose 6-phosphate [cytosol] | several | - | k79_97_5 or (k79_112_73 and k79_112_75) or (k79_102_109 and k79_112_73 and k79_112_75) | -
TAGptspp: D Tagatose transport via PEPPyr PTS periplasm | Phosphoenolpyruvate [cytosol] + D-Tagatose [periplasm] -> Pyruvate [cytosol] + D-Tagatose-1-phosphate [cytosol] | several | - | k79_107_30 and k79_112_73 | -
THMDt2pp: Thymidine transport in via proton symport (periplasm) | H+ [periplasm] + Thymidine [periplasm] -> H+ [cytosol] + Thymidine [cytosol] | several | - | k79_102_162 | -
THRabcpp: L-threonine transport via ABC system (periplasm) | ATP [cytosol] + H2O [cytosol] + L-Threonine [periplasm] -> ADP [cytosol] + H+ [cytosol] + Phosphate [cytosol] + L-Threonine [cytosol] | several | - | k79_114_48 or k79_31_20 or k79_83_161 | -
TNTtpp: Trinitrotoluene transport via diffusion  periplasm to cytosol  irreversible | 2 4 6 Trinitrotoluene [periplasm] -> 2 4 6 Trinitrotoluene [cytosol] | several | - | - | -
TREptspp: Trehalose transport via PEP:Pyr PTS (periplasm) | Phosphoenolpyruvate [cytosol] + Trehalose [periplasm] -> Pyruvate [cytosol] + Alpha,alpha'-Trehalose 6-phosphate [cytosol] | several | 2.7.1.69 | (k79_112_73 and k79_112_75) or (k79_112_75 and k79_31_31) or (k79_112_73 and k79_112_75 and k79_31_31) | -
URATEtpp: Uric acid transporter | H+ [periplasm] + Urate [periplasm] -> H+ [cytosol] + Urate [cytosol] | several | - | k79_96_7 | -
URAt2pp: Uracil transport in via proton symport (periplasm) | H+ [periplasm] + Uracil [periplasm] -> H+ [cytosol] + Uracil [cytosol] | several | - | k79_48_24 or k79_96_7 | -
UREAtpp: Urea transport via facilitate diffusion (periplasm) | Urea [periplasm] <-> Urea [cytosol] | several | - | - | -
XANt2pp: Xanthine transport in via proton symport (periplasm) | H+ [periplasm] + Xanthine [periplasm] -> H+ [cytosol] + Xanthine [cytosol] | several | - | k79_48_24 or k79_96_7 | -
XANtpp: Xanthine reversible transport (periplasm) | Xanthine [periplasm] <-> Xanthine [cytosol] | several | - | - | -
XYLabcpp: D-xylose transport via ABC system (periplasm) | ATP [cytosol] + H2O [cytosol] + D-Xylose [periplasm] -> ADP [cytosol] + H+ [cytosol] + Phosphate [cytosol] + D-Xylose [cytosol] | several | - | k79_101_28 | -
XYLt2pp: D-xylose transport in via proton symport (periplasm) | H+ [periplasm] + D-Xylose [periplasm] -> H+ [cytosol] + D-Xylose [cytosol] | several | - | k79_98_30 | -
CD2t4pp: Cadmium (Cd+2) transport out via proton antiport (periplasm) | Cadmium [cytosol] + H+ [periplasm] + Potassium [periplasm] -> Cadmium [periplasm] + H+ [cytosol] + Potassium [cytosol] | several | - | k79_102_148 | -
NH4t4pp: Ammonium transport out via K+ antiport (periplasm) | Potassium [cytosol] + Ammonium [periplasm] -> Potassium [periplasm] + Ammonium [cytosol] | several | - | k79_83_156 | -
COBALTt4pp: Cobalt transport out via proton antiporter (periplasm) | Co2+ [cytosol] + H+ [periplasm] + Potassium [periplasm] -> Co2+ [periplasm] + H+ [cytosol] + Potassium [cytosol] | several | - | k79_102_148 | -
FE2t4pp: Iron(II) transport out via antiport (periplasm) | Fe2+ [cytosol] + H+ [periplasm] + Potassium [periplasm] -> Fe2+ [periplasm] + H+ [cytosol] + Potassium [cytosol] | several | - | k79_102_148 | -
FE2Gabcpp: Iron (II) transport via ABC system (GTP) (periplasm) | Fe2+ [periplasm] + GTP [cytosol] + H2O [cytosol] -> Fe2+ [cytosol] + GDP [cytosol] + H+ [cytosol] + Phosphate [cytosol] | several | - | k79_103_1 or k79_94_81 | -
NI2t4pp: Nickel transport out via antiport (periplasm) | H+ [periplasm] + Potassium [periplasm] + Nickel [cytosol] -> H+ [cytosol] + Potassium [cytosol] + Nickel [periplasm] | several | - | k79_102_148 | -
ZN2t4pp: Zinc transport out via antiport (periplasm) | H+ [periplasm] + Potassium [periplasm] + Zinc [cytosol] -> H+ [cytosol] + Potassium [cytosol] + Zinc [periplasm] | several | - | k79_102_148 | -
CRNDabcpp: D-carnitine transport via ABC system (periplasm) | ATP [cytosol] + D-Carnitine [periplasm] + H2O [cytosol] -> ADP [cytosol] + D-Carnitine [cytosol] + H+ [cytosol] + Phosphate [cytosol] | several | - | k79_31_20 or k79_93_43 | -
CRNt8pp: L-carnitine/D-carnitine antiporter (periplasm) | D-Carnitine [cytosol] + L-Carnitine [periplasm] -> D-Carnitine [periplasm] + L-Carnitine [cytosol] | several | - | - | -
CRO4abcpp: Chromate transport via ABC system (periplasm) | ATP [cytosol] + Chromate [periplasm] + H2O [cytosol] -> ADP [cytosol] + Chromate [cytosol] + H+ [cytosol] + Phosphate [cytosol] | several | - | k79_112_65 or (k79_26_45 and k79_48_58) | -
CRO4t3pp: Chromate transport out via proton antiport (cytoplasm to periplasm) | Chromate [cytosol] + H+ [periplasm] -> Chromate [periplasm] + H+ [cytosol] | several | - | k79_1_30 | -
CYSabc2pp: L-cysteine export via ABC system (cytoplasm to periplasm) | ATP [cytosol] + L-Cysteine [cytosol] + H2O [cytosol] -> ADP [cytosol] + L-Cysteine [periplasm] + H+ [cytosol] + Phosphate [cytosol] | several | 3.6.3.21 | (k79_110_10 and k79_26_96) or (k79_26_96 and k79_83_167) or (k79_26_96 and k79_83_39) | -
CYSabcpp: L-cysteine uptake via ABC system (periplasm) | ATP [cytosol] + L-Cysteine [periplasm] + H2O [cytosol] -> ADP [cytosol] + L-Cysteine [cytosol] + H+ [cytosol] + Phosphate [cytosol] | several | 3.6.3.21 | (k79_119_50 and k79_38_6 and k79_83_9) or (k79_119_50 and k79_83_10 and k79_83_9) | -
FORt2pp: Formate transport via proton symport (uptake only, periplasm) | Formate [periplasm] + H+ [periplasm] -> Formate [cytosol] + H+ [cytosol] | several | - | k79_80_103 | -
FORtppi: Formate transport via diffusion (cytoplasm to periplasm) | Formate [cytosol] -> Formate [periplasm] | several | - | k79_80_103 | -
GLYBabcpp: Glycine betaine transport via ABC system (periplasm) | ATP [cytosol] + Glycine betaine [periplasm] + H2O [cytosol] -> ADP [cytosol] + Glycine betaine [cytosol] + H+ [cytosol] + Phosphate [cytosol] | several | - | k79_102_157 or k79_120_41 or k79_31_46 or k79_63_5 or k79_63_54 or k79_93_43 | -
GLYBt3pp: Glycine betaine transport via proton antiport (periplasm) | Glycine betaine [cytosol] + H+ [periplasm] -> Glycine betaine [periplasm] + H+ [cytosol] | several | - | - | -
GTHRDabc2pp: Glutathione export via ABC system (cytoplasm to periplasm) | ATP [cytosol] + Reduced glutathione [cytosol] + H2O [cytosol] -> ADP [cytosol] + Reduced glutathione [periplasm] + H+ [cytosol] + Phosphate [cytosol] | several | - | k79_110_11 or (k79_110_10 and k79_26_96) or (k79_26_96 and k79_83_167) or (k79_26_96 and k79_83_39) | -
GTHRDabcpp: Reduced glutathione via ABC system (periplasm) | ATP [cytosol] + Reduced glutathione [periplasm] + H2O [cytosol] -> ADP [cytosol] + Reduced glutathione [cytosol] + H+ [cytosol] + Phosphate [cytosol] | several | - | (k79_112_21 and k79_112_22 and k79_14_81 and k79_63_23) or (k79_112_21 and k79_112_22 and k79_63_23 and k79_63_25) or (k79_112_21 and k79_63_23 and k79_63_25 and k79_75_56) | -
ILEabcpp: L-isoleucine transport via ABC system (periplasm) | ATP [cytosol] + H2O [cytosol] + L-Isoleucine [periplasm] -> ADP [cytosol] + H+ [cytosol] + L-Isoleucine [cytosol] + Phosphate [cytosol] | several | - | k79_114_48 or k79_31_20 or k79_83_161 or k79_96_51 or (k79_115_11 and k79_38_6) | -
ILEt3pp: L-isoleucine transport out via proton antiport (periplasm) | H+ [periplasm] + L-Isoleucine [cytosol] -> H+ [cytosol] + L-Isoleucine [periplasm] | several | - | k79_26_100 | -
ILEt2rpp: L-isoleucine reversible transport via proton symport (periplasm) | H+ [periplasm] + L-Isoleucine [periplasm] -> H+ [cytosol] + L-Isoleucine [cytosol] | several | - | k79_102_192 | -
LEUabcpp: L-leucine transport via ABC system (periplasm) | ATP [cytosol] + H2O [cytosol] + L-Leucine [periplasm] -> ADP [cytosol] + H+ [cytosol] + L-Leucine [cytosol] + Phosphate [cytosol] | several | - | k79_114_48 or k79_31_20 or k79_83_161 or k79_93_56 or k79_96_51 or (k79_115_11 and k79_38_6) | -
LEUt3pp: L-leucine transport out via proton antiport (periplasm) | H+ [periplasm] + L-Leucine [cytosol] -> H+ [cytosol] + L-Leucine [periplasm] | several | - | k79_26_100 | -
LEUt2rpp: L-leucine reversible transport via proton symport (periplasm) | H+ [periplasm] + L-Leucine [periplasm] -> H+ [cytosol] + L-Leucine [cytosol] | several | - | k79_102_192 | -
METabcpp: L-methionine transport via ABC system (periplasm) | ATP [cytosol] + H2O [cytosol] + L-Methionine [periplasm] -> ADP [cytosol] + H+ [cytosol] + L-Methionine [cytosol] + Phosphate [cytosol] | several | - | (k79_115_11 and k79_38_6) or (k79_97_21 and k79_97_22) or (k79_93_43 and k79_93_44 and k79_93_45) or (k79_93_43 and k79_97_20 and k79_97_21) or (k79_97_20 and k79_97_21 and k79_97_22) | -
METt3pp: L-methionine tranport out via proton antiport (periplasm) | H+ [periplasm] + L-Methionine [cytosol] -> H+ [cytosol] + L-Methionine [periplasm] | several | - | k79_26_100 | -
MN2tipp: Manganese transport in via permease (no H+) | Manganese [cytosol] -> Manganese [periplasm] | several | - | k79_48_2 | -
MNt2pp: Manganese (Mn+2) transport in via proton symport (periplasm) | H+ [periplasm] + Manganese [periplasm] -> H+ [cytosol] + Manganese [cytosol] | several | - | k79_31_43 | -
PHEME2abcpp: Protoheme transport via ABC system  periplasm to cytosol | ATP [cytosol] + H2O [cytosol] + Protoheme [periplasm] -> ADP [cytosol] + H+ [cytosol] + Protoheme [cytosol] + Phosphate [cytosol] | several | - | k79_58_64 | -
PHEMEabcpp: Protoheme transport via ABC system (periplasm) | ATP [cytosol] + H2O [cytosol] + Protoheme [cytosol] -> ADP [cytosol] + H+ [cytosol] + Protoheme [periplasm] + Phosphate [cytosol] | several | 3.6.3.41 | - | -
SPMDabcpp: Spermidine transport via ABC system (periplasm) | ATP [cytosol] + H2O [cytosol] + Spermidine [periplasm] -> ADP [cytosol] + H+ [cytosol] + Phosphate [cytosol] + Spermidine [cytosol] | several | 3.6.3.31 | k79_55_28 or (k79_11_22 and k79_55_26) or (k79_112_65 and k79_11_23 and k79_55_27) or (k79_55_26 and k79_55_27 and k79_55_28 and k79_55_29) | -
SPMDt3pp: Spermidine transport out via proton antiport (periplasm) | H+ [periplasm] + Spermidine [cytosol] -> H+ [cytosol] + Spermidine [periplasm] | several | - | - | -
VALabcpp: L-valine transport via ABC system (periplasm) | ATP [cytosol] + H2O [cytosol] + L-Valine [periplasm] -> ADP [cytosol] + H+ [cytosol] + Phosphate [cytosol] + L-Valine [cytosol] | several | - | k79_114_48 or k79_31_20 or k79_83_161 or k79_96_51 or (k79_115_11 and k79_38_6) | -
VALt3pp: L-valine transport out via proton antiport (periplasm) | H+ [periplasm] + L-Valine [cytosol] -> H+ [cytosol] + L-Valine [periplasm] | several | - | k79_26_100 | -
VALt2rpp: L-valine reversible transport via proton symport (periplasm) | H+ [periplasm] + L-Valine [periplasm] -> H+ [cytosol] + L-Valine [cytosol] | several | - | k79_102_192 | -